One subsystem of Imatm1 (ssbio/Alveolar-Macrophage), a genome-scale metabolic model of Homo sapiens: 5 reactions and 18 genes.

1. L-tryptophan,tetrahydrobiopterin:oxygen oxidoreductase(5-hydroxylating), EC 1.14.16.4
   O2 + tetrahydrobiopterin + tryptophan → 4alpha-hydroxytetrahydrobiopterin + 5-hydroxy-L-tryptophan  (cytosol)
   Genes: TPH1 or TPH2

2. melatonin,NADPH---hemoprotein reductase:oxygen oxidoreductase, EC 1.14.14.1
   6-hydroxymelatonin + H+ ⇌ hydroxide + melatonin  (cytosol)
   Genes: CYP1B1 or CYP1A1 or CYP1A2
   Evidence: PMID 12044950

3. MAR04552
   hydroxide + melatonin ⇌ melatonin radical  (cytosol)
   Evidence: PMID 12044950

4. 5-Hydroxyindoleacetaldehyde:NAD+ oxidoreductase, EC 1.2.1.3
   5-hydroxyindoleacetaldehyde + H2O + NAD+ → 5-hydroxyindoleacetate + 2 H+ + NADH  (cytosol)
   Genes: ALDH3A2 or ALDH2 or ALDH1B1 or ALDH9A1 or ALDH7A1
   Evidence: PMID 8155713, 8605195

5. MAR04561, EC 1.1.1.1
   5-hydroxyindoleacetaldehyde + H+ + NADPH ⇌ 5-hydroxytryptophol + NADP+  (cytosol)
   Genes: ADHFE1 or ADH6 or ADH1A or ADH7 or ADH1B or ADH5 or ADH4 or ADH1C
   Evidence: PMID 10336614

Subsystem: Serotonin and melatonin biosynthesis